Pantothenate and CoA biosynthesis in Clostridium beijerinckii ATCC 35702
Subsystem of Clostridium_beijerinckii_ATCC_35702_SA-1_SEED_model (marcelo-nd/bacarena_DF), a genome-scale metabolic model of Clostridium beijerinckii ATCC 35702. It holds 11 reactions and 15 genes.
The model file names no subsystems; reactions are grouped by the subsystem or pathway that their identifiers have in BiGG, VMH, KEGG or MetaCyc, so a group may be only a fragment of its pathway.

1. 2,3-Dihydroxy-3-methylbutanoate hydro-lyase, EC 4.2.1.9
   2,3-Dihydroxy-isovalerate -> H2O + 3-Methyl-2-oxobutanoate  (cytosol_0)
   Genes: fig|864803.3.peg.1574 or fig|864803.3.peg.4303 or fig|864803.3.peg.4335

2. 5 10 Methylenetetrahydrofolate 3 methyl 2 oxobutanoate hydroxymethyltransferase, EC 2.1.2.11
   H2O + 3-Methyl-2-oxobutanoate + 5-10-Methylenetetrahydrofolate <-> Tetrahydrofolate + 2-Dehydropantoate  (cytosol_0)
   Genes: fig|864803.3.peg.2736 or (fig|864803.3.peg.3739 or fig|864803.3.peg.1102)

3. Pantoate NADP plus 2 oxidoreductase, EC 1.1.1.169
   NADP + Pantoate <-> NADPH + H+ + 2-Dehydropantoate  (cytosol_0)
   Genes: (fig|864803.3.peg.1283 or fig|864803.3.peg.2044) or (fig|864803.3.peg.1283 or fig|864803.3.peg.2044)

4. ATP:pantothenate 4'-phosphotransferase, EC 2.7.1.33
   ATP + PAN <-> ADP + H+ + 4-phosphopantothenate  (cytosol_0)
   Genes: fig|864803.3.peg.107

5. 4 Phosphopantothenate L cysteine ligase, EC 6.3.2.5
   CTP + L-Cysteine + 4-phosphopantothenate -> PPi + CMP + 2 H+ + (R)-4'-Phosphopantothenoyl-L-cysteine  (cytosol_0)
   Genes: fig|864803.3.peg.1190

6. N-[(R)-4'-Phosphopantothenoyl]-L-cysteine carboxy-lyase, EC 4.1.1.36
   H+ + (R)-4'-Phosphopantothenoyl-L-cysteine -> CO2 + Phosphopantetheine  (cytosol_0)
   Genes: (fig|864803.3.peg.1190 and fig|864803.3.peg.1190) or fig|864803.3.peg.4031

7. ATP:pantetheine-4'-phosphate adenylyltransferase, EC 2.7.7.3
   ATP + Phosphopantetheine <-> PPi + Dephospho-CoA  (cytosol_0)
   Genes: fig|864803.3.peg.1208

8. ATP:dephospho-CoA 3'-phosphotransferase, EC 2.7.1.24
   ATP + Dephospho-CoA -> ADP + CoA + H+  (cytosol_0)
   Genes: fig|864803.3.peg.839

9. [Acyl-carrier-protein] 4'-pantetheine-phosphohydrolase, EC 3.1.4.14
   H2O + ACP <-> 2 H+ + Phosphopantetheine + apo-ACP  (cytosol_0)
   Genes: fig|864803.3.peg.1288

10. CoA:apo-[acyl-carrier-protein] pantetheinephosphotransferase, EC 2.7.8.-, 2.7.8.7
   CoA + apo-ACP <-> Adenosine 3-5-bisphosphate + ACP  (cytosol_0)
   Genes: fig|864803.3.peg.887

11. 4 Phosphopantothenate L cysteine ligase, EC 6.3.2.5, 6.3.2.51
   ATP + L-Cysteine + 4-phosphopantothenate -> PPi + AMP + 2 H+ + (R)-4'-Phosphopantothenoyl-L-cysteine  (cytosol_0)
   Genes: fig|864803.3.peg.1190

Genes: fig|864803.3.peg.1190, fig|864803.3.peg.1574, fig|864803.3.peg.4303, fig|864803.3.peg.4335, fig|864803.3.peg.839, fig|864803.3.peg.1208, fig|864803.3.peg.1288, fig|864803.3.peg.887, fig|864803.3.peg.107, fig|864803.3.peg.1283, fig|864803.3.peg.2044, fig|864803.3.peg.2736, fig|864803.3.peg.3739, fig|864803.3.peg.1102, fig|864803.3.peg.4031